One subsystem of AGORA2 Acinetobacter baumannii OIFC087, a genome-scale metabolic model of Acinetobacter baumannii OIFC087, version 2.01: 15 reactions and 7 genes.

reaction | equation | compartment | EC | gene rule | PMID
8-amino-7-oxononanoate synthase | L-alanine + H+ + Pimeloyl-CoA <=> 8-Amino-7-oxononanoate + CO2 + CoA | cytosol | 2.3.1.47 | - | -
adenosylmethionine-8-amino-7-oxononanoate transaminase | 8-Amino-7-oxononanoate + S-Adenosyl-L-methionine <=> S-Adenosyl-4-methylthio-2-oxobutanoate + 7,8-Diaminononanoate | cytosol | 2.6.1.62 | 903929.3.842.peg | -
dethiobiotin synthase | ATP + CO2 + 7,8-Diaminononanoate => ADP + Dethiobiotin + 3 H+ + phosphate | cytosol | 6.3.3.3 | 903929.3.845.peg | -
Biotin synthase | S-Adenosyl-L-methionine + Dethiobiotin + Sulfur => Biotin + 5-Deoxyadenosine + H+ + L-methionine | cytosol | 2.8.1.6 | 903929.3.3662.peg | -
biotin-carboxyl-carrier-protein:carbon-dioxide ligase (ADP-forming) | Holocarboxylase (biotin covalent bound to Lys residue of apoC) + ATP + Bicarbonate => ADP + Carboxybiotin-carboxyl-carrier protein + H+ + phosphate | cytosol | - | unknown genes and (ACIN5087_RS18970 or ACIN5087_RS13655) and (ACIN5087_RS18965 or ACIN5087_RS13655) | -
Malonyl-CoA methyltransferase BioC | S-Adenosyl-L-methionine + Malonyl-CoA => S-Adenosyl-L-homocysteine + Malonyl-CoA methyl ester | cytosol | 2.1.1.197 | - | -
Malonyl-CoA condensation catalyzed by FabH | H+ + Malonyl-[acyl-carrier protein] + Malonyl-CoA methyl ester => 3-ketoglutaryl-ACP methyl ester + CO2 + CoA | cytosol | - | - | -
3-ketoacyl-ACP-reductase (FabG) | 3-ketoglutaryl-ACP methyl ester + H+ + NADPH => 3-hydroxyglutaryl-ACP methyl ester + NADP+ | cytosol | - | - | -
3-hydroxyacyl-ACP-dehydratase (FabZ) | 3-hydroxyglutaryl-ACP methyl ester => Enoylglutaryl-ACP methyl ester + H2O | cytosol | - | - | -
Enoyl-ACP-reductase (FabI) | Enoylglutaryl-ACP methyl ester + H+ + NADPH => Glutaryl-ACP methyl ester + NADP+ | cytosol | - | - | -
Glutaryl-ACP condensation catalyzed by FabB or FabF | Glutaryl-ACP methyl ester + H+ + Malonyl-[acyl-carrier protein] => 3-ketopimeloyl-ACP methyl ester + acyl carrier protein + CO2 | cytosol | - | - | -
3-ketoacyl-ACP-reductase (FabG) | 3-ketopimeloyl-ACP methyl ester + H+ + NADPH => 3-hydroxypimeloyl-ACP methyl ester + NADP+ | cytosol | - | - | -
3-hydroxyacyl-ACP-dehydratase (FabZ) | 3-hydroxypimeloyl-ACP methyl ester => Enoylpimeloyl-ACP methyl ester + H2O | cytosol | - | - | -
Enoyl-ACP-reductase (FabI) | Enoylpimeloyl-ACP methyl ester + H+ + NADPH => NADP+ + Pimeloyl-ACP methyl ester | cytosol | - | - | -
Cleavage of ester from pimeloyl-ACP methyl ester (BioH) | H2O + Pimeloyl-ACP methyl ester => H+ + methanol + Pimeloyl-ACP | cytosol | 3.1.1.85 | 903929.3.841_6.peg | -

Genes: 903929.3.842.peg, ACIN5087_RS18970, ACIN5087_RS13655, ACIN5087_RS18965, 903929.3.3662.peg, 903929.3.845.peg, 903929.3.841_6.peg

Subsystem: Biotin metabolism